One subsystem of EMBL GEMs Lactobacillus panis DSM 6035, a genome-scale metabolic model of Lactobacillus panis DSM 6035: 6 reactions and 3 genes.
The model file names no subsystems; reactions are grouped by the subsystem or pathway that their identifiers have in BiGG, VMH, KEGG or MetaCyc, so a group may be only a fragment of its pathway.

reaction | equation | compartment | EC | gene rule | PMID
Mevalonate kinase  atp | ATP + R Mevalonate → ADP + H+ + R 5 Phosphomevalonate | cytosol | 2.7.1.36 | WP_047767309.1 | -
Phosphomevalonate kinase | ATP + R 5 Phosphomevalonate → ADP + R 5 Diphosphomevalonate | cytosol | 2.7.4.2 | WP_047767313.1 | -
Diphosphomevalonate decarboxylase | ATP + R 5 Diphosphomevalonate → ADP + CO2 + Isopentenyl diphosphate + Phosphate | cytosol | 4.1.1.33 | WP_047767311.1 | -
Mevalonate kinase  ctp | CTP + R Mevalonate → CDP + H+ + R 5 Phosphomevalonate | cytosol | 2.7.1.36 | WP_047767309.1 | -
Mevalonate kinase  gtp | GTP + R Mevalonate → GDP + H+ + R 5 Phosphomevalonate | cytosol | 2.7.1.36 | WP_047767309.1 | -
Mevalonate kinase  utp | UTP + R Mevalonate → H+ + UDP + R 5 Phosphomevalonate | cytosol | 2.7.1.36 | WP_047767309.1 | -

Genes: WP_047767311.1, WP_047767309.1, WP_047767313.1

Subsystem: Sterol Biosynthesis